Exopolysaccharide biosynthesis - Hydrogenophaga sp. BPS33
KEGG pathway hyn00543
Organism: Hydrogenophaga sp. BPS33 (Prokaryotes > Bacteria > Betaproteobacteria > Hydrogenophaga)
The steps and any description are KEGG's general ones. This genome's genes are matched to them by orthology.
Class: Metabolism > Glycan biosynthesis and metabolism

## Genes
F9K07_28530: glycosyltransferase WbuB [K03208]
F9K07_28510: putative colanic acid biosynthesis acetyltransferase [K03818; EC 2.3.1.-]
F9K07_13930: MBOAT family protein [K19294]
pgaC (F9K07_22700): poly-beta-1,6 N-acetyl-D-glucosamine synthase [K11936; EC 2.4.1.-]
pgaD (F9K07_22695): poly-beta-1,6-N-acetyl-D-glucosamine biosynthesis protein PgaD [K11937]
cysE (F9K07_11130): serine O-acetyltransferase [K00640; EC 2.3.1.30]
